# Carbon metabolism - Sphingomonas sp. NIBR02145
KEGG pathway spnb01200
Organism: Sphingomonas sp. NIBR02145 (Prokaryotes > Bacteria > Alphaproteobacteria > Sphingomonas)
Projected from a reference pathway through KEGG orthologs, so not all of it need apply to this organism.
Only part of this genome's gene assignments is listed here.
Class: Pathway map

Carbon metabolism is the most basic aspect of life. This map presents an overall view of central carbon metabolism, where the number of carbons is shown for each compound denoted by a circle, excluding a cofactor (CoA, CoM, THF, or THMPT) that is replaced by an asterisk. The map contains carbon utilization pathways of glycolysis (map00010), pentose phosphate pathway (map00030), and citrate cycle (map00020), and six known carbon fixation pathways (map00710 and map00720) as well as some pathways of methane metabolism (map00680). The six carbon fixation pathways are: (1) reductive pentose phosphate cycle (Calvin cycle) in plants and cyanobacteria that perform oxygenic photosynthesis, (2) reductive citrate cycle in photosynthetic green sulfur bacteria and some chemolithoautotrophs, (3) 3-hydroxypropionate bi-cycle in photosynthetic green nonsulfur bacteria, two variants of 4-hydroxybutyrate pathways in Crenarchaeota called (4) hydroxypropionate-hydroxybutyrate cycle and (5) dicarboxylate-hydroxybutyrate cycle, and (6) reductive acetyl-CoA pathway in methanogenic bacteria.

Glycolysis (Embden-Meyerhof pathway), glucose => pyruvate (module M00001, complete in this genome):
1) alpha-D-Glucose => alpha-D-Glucose 6-phosphate. ATP + alpha-D-Glucose <=> ADP + alpha-D-Glucose 6-phosphate (R01786, EC 2.7.1.2). Catalysed by glucokinase: glk (O3305_02930), O3305_11135.
2) alpha-D-Glucose 6-phosphate <=> D-Fructose 6-phosphate (R13199, EC 5.3.1.9). Catalysed by glucose-6-phosphate isomerase: pgi (O3305_16450).
3) D-Fructose 6-phosphate => D-Fructose 1,6-bisphosphate. Reaction R00756 or R05805.
4) D-Fructose 1,6-bisphosphate <=> Glycerone phosphate + D-Glyceraldehyde 3-phosphate (R01068, EC 4.1.2.13). Catalysed by fructose-bisphosphate aldolase, class I: O3305_04050.
5) Glycerone phosphate <=> D-Glyceraldehyde 3-phosphate. D-Glyceraldehyde 3-phosphate <=> Glycerone phosphate (R01015, EC 5.3.1.1). Catalysed by triosephosphate isomerase (TIM): tpiA (O3305_02435).
6) D-Glyceraldehyde 3-phosphate <=> 3-Phospho-D-glyceroyl phosphate. D-Glyceraldehyde 3-phosphate + Orthophosphate + NAD+ <=> 3-Phospho-D-glyceroyl phosphate + NADH + H+ (R01061, EC 1.2.1.12). Catalysed by glyceraldehyde 3-phosphate dehydrogenase (phosphorylating): gap (O3305_04035).
7) 3-Phospho-D-glyceroyl phosphate <=> 3-Phospho-D-glycerate. ATP + 3-Phospho-D-glycerate <=> ADP + 3-Phospho-D-glyceroyl phosphate (R01512, EC 2.7.2.3). Catalysed by phosphoglycerate kinase: O3305_04040.
8) 3-Phospho-D-glycerate <=> 2-Phospho-D-glycerate. 2-Phospho-D-glycerate <=> 3-Phospho-D-glycerate (R01518, EC 5.4.2.11). Catalysed by 2,3-bisphosphoglycerate-dependent phosphoglycerate mutase: gpmA (O3305_13460).
9) 2-Phospho-D-glycerate <=> Phosphoenolpyruvate. 2-Phospho-D-glycerate <=> Phosphoenolpyruvate + H2O (R00658, EC 4.2.1.11). Catalysed by enolase 1/2/3: eno (O3305_04320).
10) Phosphoenolpyruvate => Pyruvate. ATP + Pyruvate <=> ADP + Phosphoenolpyruvate (R00200, EC 2.7.1.40). Catalysed by pyruvate kinase: pyk (O3305_13415).

Citrate cycle, second carbon oxidation, 2-oxoglutarate => oxaloacetate (module M00011, complete in this genome):
1) 2-Oxoglutarate + Enzyme N6-(lipoyl)lysine => [Dihydrolipoyllysine-residue succinyltransferase] S-succinyldihydrolipoyllysine. Reaction R00621 then R03316 or R01700.
2) [Dihydrolipoyllysine-residue succinyltransferase] S-succinyldihydrolipoyllysine => Succinyl-CoA + Enzyme N6-(dihydrolipoyl)lysine. Succinyl-CoA + Enzyme N6-(dihydrolipoyl)lysine <=> CoA + [Dihydrolipoyllysine-residue succinyltransferase] S-succinyldihydrolipoyllysine (R02570, EC 2.3.1.61). Catalysed by 2-oxoglutarate dehydrogenase E2 component (dihydrolipoamide succinyltransferase): odhB (O3305_17855).
3) Enzyme N6-(dihydrolipoyl)lysine => Enzyme N6-(lipoyl)lysine. Enzyme N6-(dihydrolipoyl)lysine + NAD+ <=> Enzyme N6-(lipoyl)lysine + NADH + H+ (R07618, EC 1.8.1.4). Catalysed by dihydrolipoyl dehydrogenase: lpdA (O3305_17850), lpdA (O3305_21825).
- Alternative to steps 1-2: 2-Oxoglutarate <=> Succinyl-CoA. 2 Reduced ferredoxin + Succinyl-CoA + CO2 + 2 H+ <=> 2 Oxidized ferredoxin + 2-Oxoglutarate + CoA (R01197, EC 1.2.7.11, 1.2.7.3). Catalysed by 2-oxoglutarate/2-oxoacid ferredoxin oxidoreductase subunit alpha: O3305_04575; 2-oxoglutarate/2-oxoacid ferredoxin oxidoreductase subunit beta: O3305_04585.
4) Succinyl-CoA <=> Succinate. ATP + Succinate + CoA <=> ADP + Orthophosphate + Succinyl-CoA (R00405, EC 6.2.1.5). Catalysed by succinyl-CoA synthetase alpha subunit: sucD (O3305_17865); succinyl-CoA synthetase beta subunit: sucC (O3305_15470).
5) Succinate <=> Fumarate. Quinone + Succinate <=> Hydroquinone + Fumarate (R02164, EC 1.3.5.1). Catalysed by succinate dehydrogenase flavoprotein subunit: sdhA (O3305_17925); succinate dehydrogenase cytochrome b subunit: sdhC (O3305_17935); succinate dehydrogenase membrane anchor subunit: sdhD (O3305_17930).
6) Fumarate <=> (S)-Malate. (S)-Malate <=> Fumarate + H2O (R01082, EC 4.2.1.2). Catalysed by fumarate hydratase, class II: fumC (O3305_21240).
7) (S)-Malate <=> Oxaloacetate. (S)-Malate + NAD+ <=> Oxaloacetate + NADH + H+ (R00342, EC 1.1.1.37). Catalysed by malate dehydrogenase: mdh (O3305_17875).

Pentose phosphate pathway, non-oxidative phase, fructose-6P => ribose-5P (module M00007, complete in this genome):
1) D-Fructose 6-phosphate + D-Glyceraldehyde 3-phosphate <=> D-Erythrose 4-phosphate + D-Xylulose 5-phosphate (R01067, EC 2.2.1.1). Catalysed by transketolase: O3305_08205.
2) D-Erythrose 4-phosphate + D-Fructose 6-phosphate <=> Sedoheptulose 7-phosphate + D-Glyceraldehyde 3-phosphate. Sedoheptulose 7-phosphate + D-Glyceraldehyde 3-phosphate <=> D-Erythrose 4-phosphate + D-Fructose 6-phosphate (R08575, EC 2.2.1.2). Catalysed by transaldolase: fsa (O3305_12655).
3) Sedoheptulose 7-phosphate + D-Glyceraldehyde 3-phosphate <=> D-Ribose 5-phosphate + D-Xylulose 5-phosphate (R01641, EC 2.2.1.1). Catalysed by transketolase: O3305_08205.
4) D-Xylulose 5-phosphate <=> D-Ribulose 5-phosphate. D-Ribulose 5-phosphate <=> D-Xylulose 5-phosphate (R01529, EC 5.1.3.1). Catalysed by ribulose-phosphate 3-epimerase: rpe (O3305_15135).
5) D-Ribulose 5-phosphate <=> D-Ribose 5-phosphate. D-Ribose 5-phosphate <=> D-Ribulose 5-phosphate (R01056, EC 5.3.1.6). Catalysed by ribose 5-phosphate isomerase B: rpiB (O3305_18850).

Entner-Doudoroff pathway, glucose-6P => glyceraldehyde-3P + pyruvate (module M00008, complete in this genome):
1) beta-D-Glucose 6-phosphate => D-Glucono-1,5-lactone 6-phosphate. beta-D-Glucose 6-phosphate + NADP+ <=> D-Glucono-1,5-lactone 6-phosphate + NADPH + H+ (R02736, EC 1.1.1.363, 1.1.1.49). Catalysed by glucose-6-phosphate 1-dehydrogenase: zwf (O3305_02945).
2) D-Glucono-1,5-lactone 6-phosphate => 6-Phospho-D-gluconate. D-Glucono-1,5-lactone 6-phosphate + H2O <=> 6-Phospho-D-gluconate (R02035, EC 3.1.1.31). Catalysed by 6-phosphogluconolactonase: pgl (O3305_02940).
3) 6-Phospho-D-gluconate => 2-Dehydro-3-deoxy-6-phospho-D-gluconate. 6-Phospho-D-gluconate <=> 2-Dehydro-3-deoxy-6-phospho-D-gluconate + H2O (R02036, EC 4.2.1.12). Catalysed by phosphogluconate dehydratase: edd (O3305_02935).
4) 2-Dehydro-3-deoxy-6-phospho-D-gluconate <=> D-Glyceraldehyde 3-phosphate + Pyruvate (R05605, EC 4.1.2.14). Catalysed by 2-dehydro-3-deoxyphosphogluconate aldolase / (4S)-4-hydroxy-2-oxoglutarate aldolase: eda (O3305_02925).

Serine biosynthesis, glycerate-3P => serine (module M00020, complete in this genome):
1) 3-Phospho-D-glycerate => 3-Phosphonooxypyruvate. 3-Phospho-D-glycerate + NAD+ <=> 3-Phosphonooxypyruvate + NADH + H+ (R01513, EC 1.1.1.95). Catalysed by D-3-phosphoglycerate dehydrogenase / 2-oxoglutarate reductase: serA (O3305_16995).
2) 3-Phosphonooxypyruvate => O-Phospho-L-serine. O-Phospho-L-serine + 2-Oxoglutarate <=> 3-Phosphonooxypyruvate + L-Glutamate (R04173, EC 2.6.1.52). Catalysed by phosphoserine aminotransferase: O3305_16990.
3) O-Phospho-L-serine => L-Serine. O-Phospho-L-serine + H2O <=> L-Serine + Orthophosphate (R00582, EC 3.1.3.3). Catalysed by phosphoserine phosphatase: serB (O3305_01075).

Cysteine biosynthesis, serine => cysteine (module M00021, complete in this genome):
1) L-Serine => O-Acetyl-L-serine. L-Serine + Acetyl-CoA <=> O-Acetyl-L-serine + CoA (R00586, EC 2.3.1.30). Catalysed by serine O-acetyltransferase: O3305_19185, O3305_22620.
2) O-Acetyl-L-serine + Hydrogen sulfide => L-Cysteine. O-Acetyl-L-serine + Hydrogen sulfide <=> L-Cysteine + Acetate (R00897, EC 2.5.1.47). Catalysed by cysteine synthase: cysK (O3305_04660), O3305_07840, cysK (O3305_10335).

Citrate cycle, first carbon oxidation, oxaloacetate => 2-oxoglutarate (module M00010, complete in this genome):
1) Oxaloacetate + Acetyl-CoA <=> Citrate. Reaction R00351.
2) Citrate => Isocitrate. Citrate <=> cis-Aconitate + H2O (R01325, EC 4.2.1.3). Catalysed by aconitate hydratase A / 2-methylisocitrate dehydratase: acnA (O3305_12420). Then: Isocitrate <=> cis-Aconitate + H2O (R01900, EC 4.2.1.3). Catalysed by aconitate hydratase A / 2-methylisocitrate dehydratase: acnA. Alternatively: Citrate <=> Isocitrate (R01324, EC 4.2.1.3). Catalysed by aconitate hydratase A / 2-methylisocitrate dehydratase: acnA.
3) Isocitrate => 2-Oxoglutarate. Isocitrate + NADP+ <=> Oxalosuccinate + NADPH + H+ (R01899, EC 1.1.1.42). Catalysed by isocitrate dehydrogenase: O3305_05250. Then: Oxalosuccinate <=> 2-Oxoglutarate + CO2 (R00268, EC 1.1.1.42). Catalysed by isocitrate dehydrogenase: O3305_05250. Alternatively: Isocitrate + NADP+ <=> 2-Oxoglutarate + CO2 + NADPH + H+ (R00267, EC 1.1.1.42). Catalysed by isocitrate dehydrogenase: O3305_05250.

Reductive pentose phosphate cycle (Calvin cycle) (module M00165, partly present):
1) CO2 + D-Ribulose 1,5-bisphosphate => 3-Phospho-D-glycerate. Reaction R00024.
2) 3-Phospho-D-glycerate <=> 3-Phospho-D-glyceroyl phosphate. Reaction R01512 (O3305_04040), as in step 7 of module M00001.
3) 3-Phospho-D-glyceroyl phosphate <=> D-Glyceraldehyde 3-phosphate. Reaction R01061 (gap), as in step 6 of module M00001.
4) D-Glyceraldehyde 3-phosphate <=> Glycerone phosphate. Reaction R01015 (tpiA), as in step 5 of module M00001.
5) D-Glyceraldehyde 3-phosphate + Glycerone phosphate <=> D-Fructose 1,6-bisphosphate. Reaction R01068 (O3305_04050), as in step 4 of module M00001.
6) D-Fructose 1,6-bisphosphate => D-Fructose 6-phosphate. D-Fructose 1,6-bisphosphate + H2O <=> D-Fructose 6-phosphate + Orthophosphate (R00762, EC 3.1.3.11). Catalysed by fructose-1,6-bisphosphatase II / sedoheptulose-1,7-bisphosphatase: glpX (O3305_17285).
7) D-Fructose 6-phosphate + D-Glyceraldehyde 3-phosphate <=> D-Erythrose 4-phosphate + D-Xylulose 5-phosphate. Reaction R01067 (O3305_08205), as in step 1 of module M00007.
8) D-Erythrose 4-phosphate + Glycerone phosphate => Sedoheptulose 1,7-bisphosphate. Sedoheptulose 1,7-bisphosphate <=> Glycerone phosphate + D-Erythrose 4-phosphate (R01829, EC 4.1.2.13). Catalysed by fructose-bisphosphate aldolase, class I: O3305_04050.
9) From the product of step 7: D-Erythrose 4-phosphate + D-Fructose 6-phosphate <=> Sedoheptulose 7-phosphate + D-Glyceraldehyde 3-phosphate. Reaction R08575 (fsa), as in step 2 of module M00007.
10) From the product of step 8: Sedoheptulose 1,7-bisphosphate => Sedoheptulose 7-phosphate. Sedoheptulose 1,7-bisphosphate + H2O <=> Sedoheptulose 7-phosphate + Orthophosphate (R01845, EC 3.1.3.11, 3.1.3.37). Catalysed by fructose-1,6-bisphosphatase II / sedoheptulose-1,7-bisphosphatase: glpX.
11) Sedoheptulose 7-phosphate + D-Glyceraldehyde 3-phosphate <=> D-Ribose 5-phosphate + D-Xylulose 5-phosphate. Reaction R01641 (O3305_08205), as in step 3 of module M00007.
12) D-Ribose 5-phosphate <=> D-Ribulose 5-phosphate. Reaction R01056 (rpiB), as in step 5 of module M00007.
13) From the product of step 11: D-Xylulose 5-phosphate <=> D-Ribulose 5-phosphate. Reaction R01529 (rpe), as in step 4 of module M00007.
14) D-Ribulose 5-phosphate => D-Ribulose 1,5-bisphosphate. Reaction R01523.

Reductive citrate cycle (Arnon-Buchanan cycle) (module M00173, partly present):
1) Acetyl-CoA <=> Pyruvate. 2 Reduced ferredoxin + Acetyl-CoA + CO2 + 2 H+ <=> 2 Oxidized ferredoxin + Pyruvate + CoA (R01196, EC 1.2.7.11). Catalysed by 2-oxoglutarate/2-oxoacid ferredoxin oxidoreductase subunit alpha: O3305_04575; 2-oxoglutarate/2-oxoacid ferredoxin oxidoreductase subunit beta: O3305_04585.
2) Pyruvate => Phosphoenolpyruvate. ATP + Pyruvate + Orthophosphate <=> AMP + Phosphoenolpyruvate + Diphosphate (R00206, EC 2.7.9.1). Catalysed by pyruvate, orthophosphate dikinase: ppdK (O3305_11445).
3) Phosphoenolpyruvate => Oxaloacetate. Orthophosphate + Oxaloacetate <=> H2O + Phosphoenolpyruvate + CO2 (R00345, EC 4.1.1.31). Catalysed by phosphoenolpyruvate carboxylase: ppc (O3305_17350).
4) Oxaloacetate <=> (S)-Malate. Reaction R00342 (mdh), as in step 7 of module M00011.
5) (S)-Malate <=> Fumarate. Reaction R01082 (fumC), as in step 6 of module M00011.
6) Fumarate <=> Succinate. Reaction R02164 (sdhA, sdhC, sdhD), as in step 5 of module M00011.
7) Succinate <=> Succinyl-CoA. Reaction R00405 (sucD, sucC), as in step 4 of module M00011.
8) Succinyl-CoA <=> 2-Oxoglutarate. Reaction R01197 (O3305_04575, O3305_04585), as in the alternative to steps 1-2 of module M00011.
9) 2-Oxoglutarate <=> Isocitrate. Reaction R00267 (O3305_05250), as in step 3 of module M00010.
10) Isocitrate => cis-Aconitate. Reaction R01900 (acnA), as in step 2 of module M00010.
11) cis-Aconitate => Citrate. Reaction R01325 (acnA), as in step 2 of module M00010.
12) Citrate => (3S)-Citryl-CoA. Reaction R01322.
13) (3S)-Citryl-CoA => Oxaloacetate + Acetyl-CoA. Reaction R00354.

Glycine cleavage system (module M00621, partly present):
1) Glycine + Lipoylprotein <=> [Protein]-S8-aminomethyldihydrolipoyllysine + CO2 (R03425, EC 1.4.4.2). Catalysed by glycine cleavage system P protein (glycine dehydrogenase) subunit 1: gcvPA (O3305_11275).
2) [Protein]-S8-aminomethyldihydrolipoyllysine + Tetrahydrofolate <=> Dihydrolipoylprotein + 5,10-Methylenetetrahydrofolate + Ammonia (R04125, EC 2.1.2.10). Catalysed by glycine cleavage system T protein (aminomethyltransferase): gcvT (O3305_11290).
3) Dihydrolipoylprotein => Lipoylprotein. Dihydrolipoylprotein + NAD+ <=> Lipoylprotein + NADH + H+ (R03815, EC 1.8.1.4). Catalysed by dihydrolipoyl dehydrogenase: lpdA.
4) From the substrate of step 2: Glycine + Tetrahydrofolate => Ammonia + 5,10-Methylenetetrahydrofolate. Glycine + Tetrahydrofolate + NAD+ <=> 5,10-Methylenetetrahydrofolate + Ammonia + CO2 + NADH + H+ (R01221, EC 1.4.1.27). Catalysed by glycine cleavage system P protein (glycine dehydrogenase) subunit 1: gcvPA; dihydrolipoyl dehydrogenase: lpdA; glycine cleavage system T protein (aminomethyltransferase): gcvT; glycine cleavage system H protein: gcvH (O3305_11285).

Propanoyl-CoA metabolism, propanoyl-CoA => succinyl-CoA (module M00741, partly present):
1) Propanoyl-CoA => (S)-Methylmalonyl-CoA. ATP + Propanoyl-CoA + HCO3- <=> ADP + Orthophosphate + (S)-Methylmalonyl-CoA (R01859, EC 6.4.1.3). Catalysed by propionyl-CoA carboxylase beta subunit: O3305_03170.
2) (S)-Methylmalonyl-CoA => (R)-Methylmalonyl-CoA. (R)-Methylmalonyl-CoA <=> (S)-Methylmalonyl-CoA (R02765, EC 5.1.99.1). Catalysed by methylmalonyl-CoA/ethylmalonyl-CoA epimerase: mce (O3305_03180).
3) (R)-Methylmalonyl-CoA <=> Succinyl-CoA (R00833, EC 5.4.99.2). Catalysed by methylmalonyl-CoA mutase: scpA (O3305_03185).

Further reactions:
- Acetyl-CoA => Malonyl-CoA. ATP + Acetyl-CoA + HCO3- <=> ADP + Orthophosphate + Malonyl-CoA (R00742, EC 6.4.1.2). Catalysed by acetyl-CoA carboxylase, biotin carboxylase subunit: accC (O3305_22220); acetyl-CoA carboxylase carboxyl transferase subunit beta: accD (O3305_04795); acetyl-CoA carboxylase biotin carboxyl carrier protein: accB (O3305_22225).
- Acetoacetyl-CoA <=> Acetyl-CoA. 2 Acetyl-CoA <=> CoA + Acetoacetyl-CoA (R00238, EC 2.3.1.9). Catalysed by acetyl-CoA C-acetyltransferase: O3305_05680, bktB (O3305_08000), O3305_12825, O3305_20570.
- Acetoacetyl-CoA <=> (R)-3-Hydroxybutanoyl-CoA. (R)-3-Hydroxybutanoyl-CoA + NADP+ <=> Acetoacetyl-CoA + NADPH + H+ (R01977, EC 1.1.1.36). Catalysed by acetoacetyl-CoA reductase: phbB (O3305_13580).
- (2S)-Ethylmalonyl-CoA <=> (2R)-Ethylmalonyl-CoA (R09979, EC 5.1.99.1). Catalysed by methylmalonyl-CoA/ethylmalonyl-CoA epimerase: mce.
- Hydrogen peroxide => Oxygen. 2 Hydrogen peroxide <=> Oxygen + 2 H2O (R00009, EC 1.11.1.6). Catalysed by catalase: O3305_19495.
- Glycine => L-Serine. 5,10-Methylenetetrahydrofolate + Glycine + H2O <=> Tetrahydrofolate + L-Serine (R00945, EC 2.1.2.1). Catalysed by glycine hydroxymethyltransferase: glyA (O3305_18855).
- D-Glycerate => 3-Phospho-D-glycerate. ATP + D-Glycerate <=> ADP + 3-Phospho-D-glycerate (R01514, EC 2.7.1.31). Catalysed by D-glycerate 3-kinase: O3305_22530.
- beta-D-Glucose 6-phosphate => D-Glucono-1,5-lactone 6-phosphate. beta-D-Glucose 6-phosphate + NAD+ <=> D-Glucono-1,5-lactone 6-phosphate + NADH + H+ (R10907, EC 1.1.1.363). Catalysed by glucose-6-phosphate 1-dehydrogenase: zwf.
- Acetate => Acetyl-CoA. ATP + Acetate + CoA <=> AMP + Diphosphate + Acetyl-CoA (R00235, EC 6.2.1.1). Catalysed by acetyl-CoA synthetase: acs (O3305_18030).
- 10-Formyltetrahydrofolate => 5,10-Methenyltetrahydrofolate. 5,10-Methenyltetrahydrofolate + H2O <=> 10-Formyltetrahydrofolate + H+ (R01655, EC 3.5.4.9). Catalysed by methylenetetrahydrofolate dehydrogenase (NADP+) / methenyltetrahydrofolate cyclohydrolase: folD (O3305_13770).
- 5,10-Methenyltetrahydrofolate => 5,10-Methylenetetrahydrofolate. 5,10-Methylenetetrahydrofolate + NADP+ <=> 5,10-Methenyltetrahydrofolate + NADPH (R01220, EC 1.5.1.5). Catalysed by methylenetetrahydrofolate dehydrogenase (NADP+) / methenyltetrahydrofolate cyclohydrolase: folD.
- 5,10-Methylenetetrahydrofolate => 5-Methyltetrahydrofolate. 5-Methyltetrahydrofolate + NAD+ <=> 5,10-Methylenetetrahydrofolate + NADH + H+ (R07168, EC 1.5.1.54). Catalysed by methylenetetrahydrofolate reductase (NADH): metF (O3305_12865).
- Oxaloacetate => Phosphoenolpyruvate. ATP + Oxaloacetate <=> ADP + Phosphoenolpyruvate + CO2 (R00341, EC 4.1.1.49). Catalysed by phosphoenolpyruvate carboxykinase (ATP): O3305_03705.
- (Z)-But-2-ene-1,2,3-tricarboxylate <=> (2S,3R)-3-Hydroxybutane-1,2,3-tricarboxylate. (2S,3R)-3-Hydroxybutane-1,2,3-tricarboxylate <=> (Z)-But-2-ene-1,2,3-tricarboxylate + H2O (R04425, EC 4.2.1.99). Catalysed by aconitate hydratase A / 2-methylisocitrate dehydratase: acnA.
- Isocitrate => Glyoxylate. Isocitrate <=> Succinate + Glyoxylate (R00479, EC 4.1.3.1). Catalysed by isocitrate/methylisocitrate lyase: aceA (O3305_12965).
- Pyruvate => Acetyl-CoA. Pyruvate + CoA + NAD+ <=> Acetyl-CoA + CO2 + NADH + H+ (R00209, EC 1.2.1.104). Catalysed by pyruvate dehydrogenase E1 component subunit alpha: pdhA (O3305_04340); dihydrolipoyl dehydrogenase: lpdA.
- 2-Oxoglutarate => Succinyl-CoA. 2-Oxoglutarate + CoA + NAD+ <=> Succinyl-CoA + CO2 + NADH + H+ (R08549, EC 1.2.1.105). Catalysed by dihydrolipoyl dehydrogenase: lpdA; 2-oxoglutarate dehydrogenase E2 component (dihydrolipoamide succinyltransferase): odhB.
- alpha-D-Glucose 6-phosphate <=> beta-D-Fructose 6-phosphate (R02740, EC 5.3.1.9). Catalysed by glucose-6-phosphate isomerase: pgi.
- L-Serine => Ammonia + Pyruvate. L-Serine <=> Pyruvate + Ammonia (R00220, EC 4.3.1.17). Catalysed by L-serine dehydratase: O3305_04940.
- D-Gluconic acid => 6-Phospho-D-gluconate. ATP + D-Gluconic acid <=> ADP + 6-Phospho-D-gluconate (R01737, EC 2.7.1.12). Catalysed by gluconokinase: O3305_08465.
- Formaldehyde => Formate. S-Formylglutathione + H2O <=> Formate + Glutathione (R00527, EC 3.1.2.12). Catalysed by S-formylglutathione hydrolase: fghA (O3305_18690).
- D-Glucono-1,5-lactone => D-Gluconic acid. D-Glucono-1,5-lactone + H2O <=> D-Gluconic acid (R01519, EC 3.1.1.17). Catalysed by gluconolactonase: O3305_21115.

Modules complete in this genome:
- Serine biosynthesis, glycerate-3P => serine (M00020)
- Cysteine biosynthesis, serine => cysteine (M00021)
- Citrate cycle, first carbon oxidation, oxaloacetate => 2-oxoglutarate (M00010)
- Citrate cycle, second carbon oxidation, 2-oxoglutarate => oxaloacetate (M00011)
- Glyoxylate cycle (M00012)
- Glycolysis, core module involving three-carbon compounds (M00002)
- Glycolysis (Embden-Meyerhof pathway), glucose => pyruvate (M00001)
- Pentose phosphate pathway, non-oxidative phase, fructose-6P => ribose-5P (M00007)
- Entner-Doudoroff pathway, glucose-6P => glyceraldehyde-3P + pyruvate (M00008)
- CAM (Crassulacean acid metabolism), dark (M00168)
- CAM (Crassulacean acid metabolism), light (M00169)
